Metabolic pathways - Leclercia sp. W17 (part 7 of 10)
KEGG pathway lee01100
Organism: Leclercia sp. W17 (Prokaryotes > Bacteria > Enterobacteria > Leclercia)
Genes are placed on KEGG's reference pathway by orthology. The organism may not use every step.

[Further reactions]
  3-Oxostearoyl-[acp] <=> (3R)-3-Hydroxyoctadecanoyl-[acyl-carrier protein]. 3-Oxostearoyl-[acp] + NADPH + H+ <=> (3R)-3-Hydroxyoctadecanoyl-[acyl-carrier protein] + NADP+ (R07763, EC 1.1.1.100). Catalysed by 3-oxoacyl-[acyl-carrier protein] reductase: DVA44_01215, DVA44_03725, DVA44_06200, DVA44_09655, DVA44_14995, DVA44_17705.
  (3R)-3-Hydroxyoctadecanoyl-[acyl-carrier protein] <=> (2E)-Octadecenoyl-[acp]. (3R)-3-Hydroxyoctadecanoyl-[acyl-carrier protein] <=> (2E)-Octadecenoyl-[acp] + H2O (R07764, EC 2.3.1.-, 4.2.1.-). Catalysed by 3-hydroxyacyl-[acyl-carrier-protein] dehydratase: DVA44_19735.
  (2E)-Octadecenoyl-[acp] <=> Octadecanoyl-[acyl-carrier protein]. (2E)-Octadecenoyl-[acp] + NADH + H+ <=> Octadecanoyl-[acyl-carrier protein] + NAD+ (R07765, EC 1.3.1.9). Catalysed by enoyl-[acyl-carrier protein] reductase I: fabI.
  Octanoic acid <=> [Lipoyl-carrier protein E2]-N6-octanoyl-L-lysine. ATP + Octanoic acid + Lipoyl-carrier protein E2 <=> [Lipoyl-carrier protein E2]-N6-octanoyl-L-lysine + AMP + Diphosphate (R12429, EC 6.3.1.20). Catalysed by lipoate---protein ligase: lplA (DVA44_20620).
  Retinol <=> Retinal. Retinol + NAD+ <=> Retinal + NADH + H+ (R02124, EC 1.1.1.1). Catalysed by S-(hydroxymethyl)glutathione dehydrogenase / alcohol dehydrogenase: DVA44_11375, DVA44_23915; alcohol dehydrogenase, propanol-preferring: DVA44_12035.
  Links beta-Carotene and Zeaxanthin. beta-Carotene + 4 Reduced ferredoxin + 2 H+ + 2 Oxygen <=> Zeaxanthin + 4 Oxidized ferredoxin + 2 H2O (R09747, EC 1.14.15.24). Catalysed by beta-carotene 3-hydroxylase: DVA44_16435.
  CoA <=> Acyl-carrier protein. CoA + Apo-[acyl-carrier protein] <=> Adenosine 3',5'-bisphosphate + Acyl-carrier protein (R01625, EC 2.7.8.7, 2.7.8.-). Catalysed by holo-[acyl-carrier protein] synthase: acpS (DVA44_03720), DVA44_05865; enterobactin synthetase component D / holo-[acyl-carrier protein] synthase: DVA44_17990; 4'-phosphopantetheinyl transferase: DVA44_01330.
  Acyl-carrier protein <=> Pantetheine 4'-phosphate. Acyl-carrier protein + H2O <=> Pantetheine 4'-phosphate + Apo-[acyl-carrier protein] (R01623, EC 3.1.4.14). Catalysed by acyl carrier protein phosphodiesterase: DVA44_18790.
  Pantetheine 4'-phosphate <=> Dephospho-CoA. Dephospho-CoA + H2O <=> Pantetheine 4'-phosphate + AMP (R03036, EC 3.6.1.9). Catalysed by nucleoside triphosphate diphosphatase: DVA44_04735.
  Acetoacetyl-CoA <=> (S)-3-Hydroxybutanoyl-CoA. (S)-3-Hydroxybutanoyl-CoA + NADP+ <=> Acetoacetyl-CoA + NADPH + H+ (R01976, EC 1.1.1.157). Catalysed by 3-hydroxybutyryl-CoA dehydrogenase: paaC.
  (S)-3-Hydroxybutanoyl-CoA <=> (R)-3-Hydroxybutanoyl-CoA (R03276, EC 5.1.2.3). Catalysed by 3-hydroxyacyl-CoA dehydrogenase / enoyl-CoA hydratase / 3-hydroxybutyryl-CoA epimerase: fadJ; 3-hydroxyacyl-CoA dehydrogenase / enoyl-CoA hydratase / 3-hydroxybutyryl-CoA epimerase / enoyl-CoA isomerase: fadB.
  3-Oxopropanoate <=> beta-Alanine. beta-Alanine + 2-Oxoglutarate <=> 3-Oxopropanoate + L-Glutamate (R00908, EC 2.6.1.19). Catalysed by 4-aminobutyrate aminotransferase / (S)-3-amino-2-methylpropionate transaminase / 5-aminovalerate transaminase: DVA44_21240.
  Propanoyl-CoA <=> Propanoyl phosphate. Propanoyl-CoA + Orthophosphate <=> Propanoyl phosphate + CoA (R00921, EC 2.3.1.8). Catalysed by phosphate acetyltransferase: DVA44_06910.
  Propanoyl-CoA <=> 2-Methylacetoacetyl-CoA. Propanoyl-CoA + Acetyl-CoA <=> CoA + 2-Methylacetoacetyl-CoA (R00927, EC 2.3.1.16). Catalysed by acetyl-CoA acyltransferase: fadI, fadA.
  2,5-Dichloro-4-oxohex-2-enedioate <=> 2,5-Dichloro-carboxymethylenebut-2-en-4-olide. 2,5-Dichloro-carboxymethylenebut-2-en-4-olide + H2O <=> 2,5-Dichloro-4-oxohex-2-enedioate (R06835, EC 3.1.1.45). Catalysed by carboxymethylenebutenolidase: DVA44_03665, DVA44_22625.
  Fumarate <=> L-Aspartate. L-Aspartate <=> Fumarate + Ammonia (R00490, EC 4.3.1.1). Catalysed by aspartate ammonia-lyase: aspA (DVA44_21900).
  L-Glutamate <=> L-Glutamine. L-Glutamine + H2O <=> L-Glutamate + Ammonia (R00256, EC 3.5.1.2, 6.3.5.5). Catalysed by glutaminase: DVA44_12325; carbamoyl-phosphate synthase large subunit: DVA44_20385; carbamoyl-phosphate synthase small subunit: DVA44_20390.
  2-Oxoglutaramate <=> 2-Oxoglutarate. 2-Oxoglutaramate + H2O <=> 2-Oxoglutarate + Ammonia (R00269, EC 3.5.1.3). Catalysed by omega-amidase: DVA44_19540.
  L-Glutamate <=> D-Glutamate (R00260, EC 5.1.1.3). Catalysed by glutamate racemase: DVA44_22970.
  2-Oxoglutarate <=> L-Glutamate. 2 L-Glutamate + NADP+ <=> L-Glutamine + 2-Oxoglutarate + NADPH + H+ (R00114, EC 1.4.1.13). Catalysed by glutamate synthase (NADPH) large chain: DVA44_02550; glutamate synthase (NADPH) small chain: DVA44_02545.
  L-Glutamate <=> (S)-1-Pyrroline-5-carboxylate. (S)-1-Pyrroline-5-carboxylate + NAD+ + 2 H2O <=> L-Glutamate + NADH + H+ (R00707, EC 1.2.1.88). Catalysed by RHH-type transcriptional regulator, proline utilization regulon repressor / proline dehydrogenase / delta 1-pyrroline-5-carboxylate dehydrogenase: DVA44_15405.
  2-Hydroxy-3-oxopropanoate <=> 2-Dehydro-3-deoxy-D-glucarate. 2-Hydroxy-3-oxopropanoate + Pyruvate <=> 2-Dehydro-3-deoxy-D-glucarate (R03277, EC 4.1.2.20). Catalysed by 2-dehydro-3-deoxyglucarate aldolase: DVA44_02960.
  Glyoxylate <=> Glycolate. Glycolate + NADP+ <=> Glyoxylate + NADPH + H+ (R00465, EC 1.1.1.79). Catalysed by glyoxylate/hydroxypyruvate/2-ketogluconate reductase: DVA44_00810; glyoxylate/hydroxypyruvate reductase: DVA44_15320.
  (4R)-4-Hydroxy-2-oxoglutarate <=> L-erythro-4-Hydroxyglutamate. L-erythro-4-Hydroxyglutamate + 2-Oxoglutarate <=> (4R)-4-Hydroxy-2-oxoglutarate + L-Glutamate (R05052, EC 2.6.1.1). Catalysed by aspartate aminotransferase: DVA44_15930.
  L-erythro-4-Hydroxyglutamate <=> L-1-Pyrroline-3-hydroxy-5-carboxylate. L-1-Pyrroline-3-hydroxy-5-carboxylate + NAD+ + 2 H2O <=> L-erythro-4-Hydroxyglutamate + NADH + H+ (R04444, EC 1.2.1.88). Catalysed by RHH-type transcriptional regulator, proline utilization regulon repressor / proline dehydrogenase / delta 1-pyrroline-5-carboxylate dehydrogenase: DVA44_15405.
  L-erythro-4-Hydroxyglutamate <=> L-1-Pyrroline-3-hydroxy-5-carboxylate. L-1-Pyrroline-3-hydroxy-5-carboxylate + NADP+ + 2 H2O <=> L-erythro-4-Hydroxyglutamate + NADPH + H+ (R04445, EC 1.2.1.88). Catalysed by RHH-type transcriptional regulator, proline utilization regulon repressor / proline dehydrogenase / delta 1-pyrroline-5-carboxylate dehydrogenase: DVA44_15405.
  L-erythro-4-Hydroxyglutamate <=> L-4-Hydroxyglutamate semialdehyde. L-erythro-4-Hydroxyglutamate + NADH + H+ <=> L-4-Hydroxyglutamate semialdehyde + NAD+ + H2O (R05051, EC 1.2.1.88). Catalysed by RHH-type transcriptional regulator, proline utilization regulon repressor / proline dehydrogenase / delta 1-pyrroline-5-carboxylate dehydrogenase: DVA44_15405.
  Glycolaldehyde <=> Glycolate. Glycolaldehyde + NAD+ + H2O <=> Glycolate + NADH + H+ (R01333, EC 1.2.1.21). Catalysed by lactaldehyde dehydrogenase / glycolaldehyde dehydrogenase: DVA44_11060.
  Pyridoxine <=> Pyridoxine phosphate. ATP + Pyridoxine <=> ADP + Pyridoxine phosphate (R01909, EC 2.7.1.35). Catalysed by pyridoxine kinase: DVA44_06440, DVA44_13590.
  Pyridoxine <=> Pyridoxine phosphate. Pyridoxine + Orthophosphate <=> Pyridoxine phosphate + H2O (R01911, EC 3.1.3.74). Catalysed by sugar-phosphatase / pyridoxal phosphatase: DVA44_22660.
  Glycine <=> L-2-Amino-3-oxobutanoic acid. Acetyl-CoA + Glycine <=> CoA + L-2-Amino-3-oxobutanoic acid (R00371, EC 2.3.1.29). Catalysed by glycine C-acetyltransferase: kbl (DVA44_00545).
  Glycine <=> L-Threonine. L-Threonine <=> Glycine + Acetaldehyde (R00751, EC 4.1.2.48). Catalysed by threonine aldolase: DVA44_16220.
  L-Threonine <=> L-2-Amino-3-oxobutanoic acid. L-Threonine + NAD+ <=> L-2-Amino-3-oxobutanoic acid + NADH + H+ (R01465, EC 1.1.1.103). Catalysed by threonine 3-dehydrogenase: DVA44_00550.
  Ammonia <=> Hydroxylamine. Ammonia + NAD+ + H2O <=> Hydroxylamine + NADH + H+ (R00143, EC 1.7.99.1). Catalysed by hydroxylamine reductase: DVA44_16200.
  Ammonia <=> Carbamoyl phosphate. ATP + Ammonia + HCO3- <=> ADP + Carbamoyl phosphate + H2O (R00150, EC 2.7.2.2). Catalysed by carbamate kinase: DVA44_05230.
  Pyruvate <=> (S)-Lactate. (S)-Lactate + 2 Ferricytochrome c <=> Pyruvate + 2 Ferrocytochrome c + 2 H+ (R00196, EC 1.1.2.3). Catalysed by L-lactate dehydrogenase (cytochrome): DVA44_00605.
  Acetate <=> Acetyl adenylate. ATP + Acetate <=> Diphosphate + Acetyl adenylate (R00316, EC 6.2.1.1). Catalysed by acetyl-CoA synthetase: acs.
  Acetyl adenylate <=> Acetyl-CoA. Acetyl adenylate + CoA <=> AMP + Acetyl-CoA (R00236, EC 6.2.1.1). Catalysed by acetyl-CoA synthetase: acs.
  Acetaldehyde <=> Acetate. Acetaldehyde + NAD+ + H2O <=> Acetate + NADH + H+ (R00710, EC 1.2.1.3). Catalysed by aldehyde dehydrogenase (NAD+): DVA44_21060.
  Acetaldehyde <=> Acetate. Acetaldehyde + NADP+ + H2O <=> Acetate + NADPH + H+ (R00711, EC 1.2.1.-). Catalysed by aldehyde dehydrogenase: DVA44_00670.
  Methylphosphonate <=> alpha-D-Ribose 1-methylphosphonate 5-triphosphate. ATP + Methylphosphonate <=> alpha-D-Ribose 1-methylphosphonate 5-triphosphate + Adenine (R10185, EC 2.7.8.37). Catalysed by alpha-D-ribose 1-methylphosphonate 5-triphosphate synthase subunit PhnL: phnL (DVA44_22110); alpha-D-ribose 1-methylphosphonate 5-triphosphate synthase subunit PhnI: DVA44_22095; alpha-D-ribose 1-methylphosphonate 5-triphosphate synthase subunit PhnH: DVA44_22090; alpha-D-ribose 1-methylphosphonate 5-triphosphate synthase subunit PhnG: phnG (DVA44_22085).
  alpha-D-Ribose 1-methylphosphonate 5-triphosphate <=> alpha-D-Ribose 1-methylphosphonate 5-phosphate. alpha-D-Ribose 1-methylphosphonate 5-triphosphate + H2O <=> alpha-D-Ribose 1-methylphosphonate 5-phosphate + Diphosphate (R10186, EC 3.6.1.63). Catalysed by alpha-D-ribose 1-methylphosphonate 5-triphosphate diphosphatase: DVA44_22115.
  alpha-D-Ribose 1-methylphosphonate 5-phosphate <=> alpha-D-Ribose 1,2-cyclic phosphate 5-phosphate. alpha-D-Ribose 1-methylphosphonate 5-phosphate + S-Adenosyl-L-methionine + Reduced acceptor <=> alpha-D-Ribose 1,2-cyclic phosphate 5-phosphate + Methane + L-Methionine + 5'-Deoxyadenosine + Acceptor (R10204, EC 4.7.1.1). Catalysed by alpha-D-ribose 1-methylphosphonate 5-phosphate C-P lyase: DVA44_22100.
  alpha-D-Ribose 1,2-cyclic phosphate 5-phosphate <=> D-Ribose 1,5-bisphosphate. alpha-D-Ribose 1,2-cyclic phosphate 5-phosphate + H2O <=> D-Ribose 1,5-bisphosphate (R10205, EC 3.1.4.55). Catalysed by phosphoribosyl 1,2-cyclic phosphate phosphodiesterase: DVA44_22130.
  D-Ribose 1,5-bisphosphate <=> 5-Phospho-alpha-D-ribose 1-diphosphate. D-Ribose 1,5-bisphosphate + ATP <=> 5-Phospho-alpha-D-ribose 1-diphosphate + ADP (R06836, EC 2.7.4.23). Catalysed by ribose 1,5-bisphosphokinase: DVA44_22120.
  Methylglyoxal <=> Pyruvate. Methylglyoxal + NAD+ + H2O <=> Pyruvate + NADH + H+ (R00203, EC 1.2.1.22). Catalysed by lactaldehyde dehydrogenase / glycolaldehyde dehydrogenase: DVA44_11060.
  Acetyl phosphate <=> Acetate. Acetyl phosphate + H2O <=> Acetate + Orthophosphate (R00317, EC 3.6.1.7). Catalysed by acylphosphatase: DVA44_15720.
  Pyruvate <=> Acetyl-CoA. Acetyl-CoA + Formate <=> CoA + Pyruvate (R00212, EC 2.3.1.54). Catalysed by formate C-acetyltransferase: pflB (DVA44_16055).
  Pyruvate <=> (S)-Lactate. (S)-Lactate + NAD+ <=> Pyruvate + NADH + H+ (R00703, EC 1.1.1.27). Catalysed by L-lactate dehydrogenase: DVA44_12350.
  Pyruvate <=> (R)-Lactate. (R)-Lactate + NAD+ <=> Pyruvate + NADH + H+ (R00704, EC 1.1.1.28). Catalysed by D-lactate dehydrogenase (quinone): DVA44_07555; D-lactate dehydrogenase: DVA44_10815.
  Pyruvate <=> L-Cysteine. L-Cysteine + H2O <=> Hydrogen sulfide + Pyruvate + Ammonia (R00782, EC 4.4.1.13, 4.4.1.28). Catalysed by cysteine-S-conjugate beta-lyase: DVA44_03615; cysteine-S-conjugate beta-lyase: DVA44_13515; L-cysteine desulfidase: DVA44_18570.
  L-Cystine <=> Thiocysteine. L-Cystine + H2O <=> Pyruvate + Ammonia + Thiocysteine (R02408, EC 4.4.1.13). Catalysed by cysteine-S-conjugate beta-lyase: DVA44_03615; cysteine-S-conjugate beta-lyase: DVA44_13515.
  L-Cysteate <=> 3-Sulfopyruvate. L-Cysteate + 2-Oxoglutarate <=> 3-Sulfopyruvate + L-Glutamate (R02433, EC 2.6.1.1). Catalysed by aspartate aminotransferase: DVA44_15930.
  D-Alanine <=> D-Alanyl-D-alanine. ATP + 2 D-Alanine <=> ADP + Orthophosphate + D-Alanyl-D-alanine (R01150, EC 6.3.2.4). Catalysed by D-alanine-D-alanine ligase: DVA44_18915, DVA44_20145.
  Pyruvate <=> Mercaptopyruvate. Mercaptopyruvate + Thioredoxin <=> Hydrogen sulfide + Pyruvate + Thioredoxin disulfide (R03105, EC 2.8.1.2). Catalysed by thiosulfate/3-mercaptopyruvate sulfurtransferase: DVA44_06075.
  L-Cysteine <=> D-Cysteine (R00903, EC 5.1.1.10). Catalysed by amino-acid racemase: DVA44_04455.
  D-Cysteine <=> Pyruvate. D-Cysteine + H2O <=> Hydrogen sulfide + Ammonia + Pyruvate (R01874, EC 4.4.1.15). Catalysed by D-cysteine desulfhydrase: DVA44_08395.
  Pyruvate <=> Acetate. Pyruvate + Ubiquinone + H2O <=> Acetate + Ubiquinol + CO2 (R03145, EC 1.2.5.1). Catalysed by pyruvate dehydrogenase (quinone): DVA44_16215.
  3-Sulfinylpyruvate <=> 3-Sulfino-L-alanine. 3-Sulfino-L-alanine + 2-Oxoglutarate <=> 3-Sulfinylpyruvate + L-Glutamate (R02619, EC 2.6.1.1). Catalysed by aspartate aminotransferase: DVA44_15930.
  L-Cysteine + [Enzyme]-cysteine <=> [Enzyme]-S-sulfanylcysteine. [Enzyme]-cysteine + L-Cysteine <=> [Enzyme]-S-sulfanylcysteine + L-Alanine (R07460, EC 2.8.1.7). Catalysed by cysteine desulfurase: DVA44_06025.
  Pyruvate <=> (R)-Lactate. (R)-Lactate + Quinone <=> Pyruvate + Hydroquinone (R11591, EC 1.1.5.12). Catalysed by D-lactate dehydrogenase (quinone): DVA44_07555.
  Mercaptopyruvate <=> L-Cysteine. L-Cysteine + 2-Oxoglutarate <=> Mercaptopyruvate + Glutamate (R00896, EC 2.6.1.1). Catalysed by aspartate aminotransferase: DVA44_15930.
  Methylglyoxal <=> Hydroxyacetone. Methylglyoxal + NADPH + H+ <=> Hydroxyacetone + NADP+ (R02528, EC 1.1.1.-). Catalysed by NADP-dependent alcohol dehydrogenase: DVA44_03600.
  Phosphoenolpyruvate <=> Pyruvate. Nucleoside triphosphate + Pyruvate <=> NDP + Phosphoenolpyruvate (R02320, EC 2.7.1.40). Catalysed by pyruvate kinase: pyk, DVA44_13890.
  Oxaloacetate <=> L-Aspartate. L-Aspartate + H2O + Oxygen <=> Oxaloacetate + Ammonia + Hydrogen peroxide (R00357, EC 1.4.3.16). Catalysed by L-aspartate oxidase: DVA44_05800.
  2-Oxoglutarate <=> Succinyl-CoA. 2-Oxoglutarate + CoA + NAD+ <=> Succinyl-CoA + CO2 + NADH + H+ (R08549, EC 1.2.1.105). Catalysed by 2-oxoglutarate dehydrogenase E1 component: sucA; dihydrolipoyl dehydrogenase: lpdA; 2-oxoglutarate dehydrogenase E2 component (dihydrolipoamide succinyltransferase): DVA44_17205.
  D-Glutamate <=> D-Glutamine. D-Glutamine + H2O <=> D-Glutamate + Ammonia (R01579, EC 3.5.1.2). Catalysed by glutaminase: DVA44_12325.
  L-Glutamine <=> D-Glutamine (R00579, EC 5.1.1.10). Catalysed by amino-acid racemase: DVA44_04455.
  Succinate semialdehyde <=> 2,4-Dihydroxyhept-2-enedioate. Succinate semialdehyde + Pyruvate <=> 2,4-Dihydroxyhept-2-enedioate (R01647, EC 4.1.2.52). Catalysed by 4-hydroxy-2-oxoheptanedioate aldolase: DVA44_13805, hpaI (DVA44_20835).
  4-Hydroxybutanoic acid <=> Succinate semialdehyde. 4-Hydroxybutanoic acid + NAD+ <=> Succinate semialdehyde + NADH + H+ (R01644, EC 1.1.1.61). Catalysed by 4-hydroxybutyrate dehydrogenase / sulfolactaldehyde 3-reductase: DVA44_23385.
  2-Methylprop-2-enoyl-CoA <=> (S)-3-Hydroxyisobutyryl-CoA. 2-Methylprop-2-enoyl-CoA + H2O <=> (S)-3-Hydroxyisobutyryl-CoA (R04224, EC 4.2.1.17). Catalysed by enoyl-CoA hydratase: DVA44_10890; 3-hydroxyacyl-CoA dehydrogenase / enoyl-CoA hydratase / 3-hydroxybutyryl-CoA epimerase: fadJ; 3-hydroxyacyl-CoA dehydrogenase / enoyl-CoA hydratase / 3-hydroxybutyryl-CoA epimerase / enoyl-CoA isomerase: fadB.
  (S)-Methylmalonate semialdehyde <=> Methylmalonate. (S)-Methylmalonate semialdehyde + NAD+ + H2O <=> Methylmalonate + NADH + H+ (R03869, EC 1.2.1.3). Catalysed by aldehyde dehydrogenase (NAD+): DVA44_21060.
  (S)-Methylmalonate semialdehyde <=> L-3-Aminoisobutanoate. L-3-Aminoisobutanoate + 2-Oxoglutarate <=> (S)-Methylmalonate semialdehyde + L-Glutamate (R04188, EC 2.6.1.22). Catalysed by 4-aminobutyrate aminotransferase / (S)-3-amino-2-methylpropionate transaminase / 5-aminovalerate transaminase: DVA44_21240.
  (9Z,12Z,15Z)-Octadecatrienoic acid <=> Phosphatidylcholine. Phosphatidylcholine + H2O <=> 1-Acyl-sn-glycero-3-phosphocholine + (9Z,12Z,15Z)-Octadecatrienoic acid (R07859, EC 3.1.1.4). Catalysed by phospholipase A1/A2: DVA44_22685.
  (9Z,12Z,15Z)-Octadecatrienoic acid <=> Phosphatidylcholine. Phosphatidylcholine + H2O <=> 2-Acyl-sn-glycero-3-phosphocholine + (9Z,12Z,15Z)-Octadecatrienoic acid (R07860, EC 3.1.1.32). Catalysed by phospholipase A1/A2: DVA44_22685.
  D-Phenylalanine <=> Phenylpyruvate. D-Phenylalanine + H2O + Quinone <=> Phenylpyruvate + Ammonia + Hydroquinone (R01374, EC 1.4.5.1). Catalysed by D-amino-acid dehydrogenase: DVA44_09540.
  2-Phenylacetamide <=> Phenylacetic acid. 2-Phenylacetamide + H2O <=> Phenylacetic acid + Ammonia (R02540, EC 3.5.1.4). Catalysed by amidase: DVA44_09625.
  Phenylacetic acid <=> Phenylacetaldehyde. Phenylacetaldehyde + NAD+ + H2O <=> Phenylacetic acid + NADH + H+ (R02536, EC 1.2.1.39). Catalysed by phenylacetaldehyde dehydrogenase: DVA44_10840.
  L-Phenylalanine <=> N-Acetyl-L-phenylalanine. Acetyl-CoA + L-Phenylalanine <=> CoA + N-Acetyl-L-phenylalanine (R00693, EC 2.3.1.53). Catalysed by L-phenylalanine/L-methionine N-acetyltransferase: DVA44_01525.
  L-Phenylalanine <=> 2-Phenylacetamide. L-Phenylalanine + Oxygen <=> 2-Phenylacetamide + CO2 (R00698, EC 1.11.1.21). Catalysed by catalase-peroxidase: katG (DVA44_23050).
  4-Hydroxyphenylacetaldehyde <=> 4-Hydroxyphenylacetate. 4-Hydroxyphenylacetaldehyde + NAD+ + H2O <=> 4-Hydroxyphenylacetate + NADH + H+ (R02695, EC 1.2.1.39). Catalysed by phenylacetaldehyde dehydrogenase: DVA44_10840.
  4-Hydroxyphenylacetate <=> 3,4-Dihydroxyphenylacetate. 4-Hydroxyphenylacetate + Oxygen + NADH + H+ <=> 3,4-Dihydroxyphenylacetate + NAD+ + H2O (R02698, EC 1.14.14.9). Catalysed by 4-hydroxyphenylacetate 3-monooxygenase: hpaB (DVA44_20850); flavin reductase (NADH): DVA44_20855.
  Mandelonitrile <=> Prunasin. Prunasin + H2O <=> Mandelonitrile + D-Glucose (R02558, EC 3.2.1.21). Catalysed by beta-glucosidase: DVA44_07560.
  Prunasin <=> Amygdalin. Prunasin + D-Glucose <=> Amygdalin + H2O (R02985, EC 3.2.1.21). Catalysed by beta-glucosidase: DVA44_07560.
  Quercetin <=> Isoquercitrin. Isoquercitrin + H2O <=> Quercetin + beta-D-Glucose (R13065, EC 3.2.1.21). Catalysed by beta-glucosidase: DVA44_07560.
  4-Coumaryl alcohol <=> p-Hydroxyphenyl lignin (R04007, EC 1.11.1.21). Catalysed by catalase-peroxidase: katG.
  Coniferyl alcohol <=> Guaiacyl lignin (R02596, EC 1.11.1.21). Catalysed by catalase-peroxidase: katG.
  Sinapyl alcohol <=> Syringyl lignin (R03919, EC 1.11.1.21). Catalysed by catalase-peroxidase: katG.
  Itaconate <=> Itaconyl-CoA. ATP + Itaconate + CoA <=> ADP + Orthophosphate + Itaconyl-CoA (R02404, EC 6.2.1.5). Catalysed by succinyl-CoA synthetase alpha subunit: DVA44_17195; succinyl-CoA synthetase beta subunit: DVA44_17200.
  Glycerone phosphate <=> Methylglyoxal. Glycerone phosphate <=> Methylglyoxal + Orthophosphate (R01016, EC 4.2.3.3). Catalysed by methylglyoxal synthase: mgsA (DVA44_15755).
  D-Ribulose 5-phosphate <=> D-Ribulose. ATP + D-Ribulose <=> ADP + D-Ribulose 5-phosphate (R01526, EC 2.7.1.16). Catalysed by L-ribulokinase: araB (DVA44_20290).
  GTP <=> GMP. GTP + H2O <=> GMP + Diphosphate (R00426, EC 3.6.1.9). Catalysed by nucleoside triphosphate diphosphatase: DVA44_04735.
  GTP <=> Guanosine 3'-diphosphate 5'-triphosphate. ATP + GTP <=> AMP + Guanosine 3'-diphosphate 5'-triphosphate (R00429, EC 2.7.6.5). Catalysed by GTP pyrophosphokinase: DVA44_04730; GTP diphosphokinase / guanosine-3',5'-bis(diphosphate) 3'-diphosphatase: DVA44_00400.
  Guanosine 3'-diphosphate 5'-triphosphate <=> Guanosine 3',5'-bis(diphosphate). Guanosine 3'-diphosphate 5'-triphosphate + H2O <=> Guanosine 3',5'-bis(diphosphate) + Orthophosphate (R03409, EC 3.6.1.11, 3.6.1.40). Catalysed by exopolyphosphatase / guanosine-5'-triphosphate,3'-diphosphate pyrophosphatase: ppx (DVA44_06225), DVA44_22865.
  Guanosine 3',5'-bis(diphosphate) <=> GDP. Guanosine 3',5'-bis(diphosphate) + H2O <=> GDP + Diphosphate (R00336, EC 3.1.7.2). Catalysed by GTP diphosphokinase / guanosine-3',5'-bis(diphosphate) 3'-diphosphatase: DVA44_00400.
  GDP <=> GTP. GTP + Pyruvate <=> GDP + Phosphoenolpyruvate (R00430, EC 2.7.1.40). Catalysed by pyruvate kinase: pyk, DVA44_13890.
  GTP <=> 3',5'-Cyclic GMP. GTP <=> 3',5'-Cyclic GMP + Diphosphate (R00434, EC 4.6.1.1). Catalysed by adenylate cyclase, class 1: DVA44_22740.
  GMP <=> Guanosine. ATP + Guanosine <=> ADP + GMP (R01228, EC 2.7.1.73). Catalysed by inosine kinase: DVA44_18385.
  Guanine <=> GMP. GMP + Diphosphate <=> Guanine + 5-Phospho-alpha-D-ribose 1-diphosphate (R01229, EC 2.4.2.22, 2.4.2.8). Catalysed by hypoxanthine phosphoribosyltransferase: DVA44_19965; xanthine phosphoribosyltransferase: DVA44_19465.
  Xanthine <=> Xanthosine 5'-phosphate. Xanthosine 5'-phosphate + Diphosphate <=> Xanthine + 5-Phospho-alpha-D-ribose 1-diphosphate (R02142, EC 2.4.2.22, 2.4.2.8). Catalysed by hypoxanthine phosphoribosyltransferase: DVA44_19965; xanthine phosphoribosyltransferase: DVA44_19465.
  Xanthosine 5'-phosphate <=> Xanthosine. Xanthosine 5'-phosphate + H2O <=> Xanthosine + Orthophosphate (R02719, EC 3.1.3.5). Catalysed by 5'-nucleotidase: DVA44_17395; 5'/3'-nucleotidase: DVA44_04855; 5'-nucleotidase / UDP-sugar diphosphatase: DVA44_18370.
  Xanthosine <=> Xanthine. Xanthosine + Orthophosphate <=> Xanthine + alpha-D-Ribose 1-phosphate (R02297, EC 2.4.2.1). Catalysed by purine-nucleoside phosphorylase: deoD; purine/pyrimidine-nucleoside phosphorylase: DVA44_18855.
  dGTP <=> dGMP. dGTP + H2O <=> dGMP + Diphosphate (R01855, EC 3.6.1.-). Catalysed by XTP/dITP diphosphohydrolase: DVA44_03880.
  dGTP <=> Deoxyguanosine. dGTP + H2O <=> Deoxyguanosine + Triphosphate (R01856, EC 3.1.5.1). Catalysed by dGTPase: DVA44_19830.
  Deoxyguanosine <=> dGMP. dGMP + H2O <=> Deoxyguanosine + Orthophosphate (R01968, EC 3.1.3.5, 3.1.3.89). Catalysed by 5'-nucleotidase: DVA44_17395; 5'/3'-nucleotidase: DVA44_04855; 5'-deoxynucleotidase: DVA44_06940; 5'-nucleotidase / UDP-sugar diphosphatase: DVA44_18370.
  Deoxyguanosine <=> Guanine. Deoxyguanosine + Orthophosphate <=> Guanine + 2-Deoxy-D-ribose 1-phosphate (R01969, EC 2.4.2.1). Catalysed by purine-nucleoside phosphorylase: deoD.
  GTP <=> dGTP. GTP + Formate <=> dGTP + CO2 + H2O (R11633, EC 1.1.98.6). Catalysed by ribonucleoside-triphosphate reductase (formate): DVA44_21365.
  Dihydrofolate <=> Folate. Dihydrofolate + NAD+ <=> Folate + NADH + H+ (R02235, EC 1.5.1.3). Catalysed by dihydrofolate reductase: DVA44_20355.
  Folate <=> Tetrahydrofolate. Tetrahydrofolate + 2 NAD+ <=> Folate + 2 NADH + 2 H+ (R00937, EC 1.5.1.3). Catalysed by dihydrofolate reductase: DVA44_20355.
  Tetrahydrofolate <=> 10-Formyltetrahydrofolate. 10-Formyltetrahydrofolate + H2O <=> Formate + Tetrahydrofolate (R00944, EC 3.5.1.10). Catalysed by formyltetrahydrofolate deformylase: purU (DVA44_09970).
  Folinic acid <=> 5,10-Methenyltetrahydrofolate. ATP + Folinic acid + H+ <=> ADP + Orthophosphate + 5,10-Methenyltetrahydrofolate (R02301, EC 6.3.3.2). Catalysed by 5-formyltetrahydrofolate cyclo-ligase: DVA44_04135.
  Tetrahydrofolate <=> 10-Formyltetrahydrofolate. L-Methionyl-tRNA + 10-Formyltetrahydrofolate <=> Tetrahydrofolate + N-Formylmethionyl-tRNA (R03940, EC 2.1.2.9). Catalysed by methionyl-tRNA formyltransferase: DVA44_02200.
  Tetrahydrofolate <=> 5,10-Methenyltetrahydrofolate. 5'-Phosphoribosylglycinamide + 5,10-Methenyltetrahydrofolate + H2O <=> 5'-Phosphoribosyl-N-formylglycinamide + Tetrahydrofolate (R04326, EC 2.1.2.2). Catalysed by phosphoribosylglycinamide formyltransferase 1: DVA44_06235.
  Folate <=> Tetrahydrofolate. Tetrahydrofolate + 2 NADP+ <=> Folate + 2 NADPH + 2 H+ (R00940, EC 1.5.1.3). Catalysed by dihydrofolate reductase: DVA44_20355.
  Dihydrofolate <=> Folate. Dihydrofolate + NADP+ <=> Folate + NADPH + H+ (R02236, EC 1.5.1.3). Catalysed by dihydrofolate reductase: DVA44_20355.
  Thiosulfate <=> Sulfite. Thiosulfate + Cyanide ion <=> Sulfite + Thiocyanate (R01931, EC 2.8.1.1). Catalysed by thiosulfate/3-mercaptopyruvate sulfurtransferase: DVA44_06075; thiosulfate sulfurtransferase: DVA44_01605.
  P1,P4-Bis(5'-adenosyl)tetraphosphate <=> ADP. P1,P4-Bis(5'-adenosyl)tetraphosphate + H2O <=> 2 ADP (R00125, EC 3.6.1.41). Catalysed by bis(5'-nucleosyl)-tetraphosphatase (symmetrical): apaH (DVA44_20350).
  AMP <=> Adenine. AMP + H2O <=> Adenine + D-Ribose 5-phosphate (R00182, EC 3.2.2.4). Catalysed by AMP nucleosidase: DVA44_08115; pyrimidine/purine-5'-nucleotide nucleosidase: DVA44_04670.
  Adenosine <=> Adenine. Adenosine + Orthophosphate <=> Adenine + alpha-D-Ribose 1-phosphate (R01561, EC 2.4.2.1). Catalysed by purine-nucleoside phosphorylase: deoD; purine-nucleoside/S-methyl-5'-thioadenosine phosphorylase / adenosine deaminase: DVA44_05705; purine/pyrimidine-nucleoside phosphorylase: DVA44_18855.
  AMP <=> Adenine. AMP + Diphosphate <=> Adenine + 5-Phospho-alpha-D-ribose 1-diphosphate (R00190, EC 2.4.2.7). Catalysed by adenine phosphoribosyltransferase: DVA44_18420.
  ATP <=> AMP. ATP + H2O <=> AMP + Diphosphate (R00087, EC 3.6.1.9). Catalysed by nucleoside triphosphate diphosphatase: DVA44_04735.
  ATP <=> 3',5'-Cyclic AMP. ATP <=> 3',5'-Cyclic AMP + Diphosphate (R00089, EC 4.6.1.1). Catalysed by adenylate cyclase, class 1: DVA44_22740.
  3',5'-Cyclic AMP <=> AMP. 3',5'-Cyclic AMP + H2O <=> AMP (R00191, EC 3.1.4.53). Catalysed by 3',5'-cyclic-AMP phosphodiesterase: DVA44_03505.
  dATP <=> dADP. dATP + Pyruvate <=> dADP + Phosphoenolpyruvate (R01138, EC 2.7.1.40). Catalysed by pyruvate kinase: pyk, DVA44_13890.
  dADP <=> dAMP. ATP + dAMP <=> ADP + dADP (R01547, EC 2.7.4.3). Catalysed by adenylate kinase: DVA44_18395.
  dAMP <=> Deoxyadenosine. dAMP + H2O <=> Deoxyadenosine + Orthophosphate (R02088, EC 3.1.3.5, 3.1.3.89). Catalysed by 5'-nucleotidase: DVA44_17395; 5'/3'-nucleotidase: DVA44_04855; 5'-deoxynucleotidase: DVA44_06940; 5'-nucleotidase / UDP-sugar diphosphatase: DVA44_18370.
  Deoxyadenosine <=> Deoxyinosine. Deoxyadenosine + H2O <=> Deoxyinosine + Ammonia (R02556, EC 3.5.4.4). Catalysed by adenosine deaminase: DVA44_13520.
  Deoxyadenosine <=> Adenine. Deoxyadenosine + Orthophosphate <=> Adenine + 2-Deoxy-D-ribose 1-phosphate (R02557, EC 2.4.2.1). Catalysed by purine-nucleoside phosphorylase: deoD.
  ATP <=> dATP. ATP + Formate <=> dATP + CO2 + H2O (R11634, EC 1.1.98.6). Catalysed by ribonucleoside-triphosphate reductase (formate): DVA44_21365.
  Methanesulfonic acid <=> Sulfite. Methanesulfonic acid + Reduced FMN + Oxygen <=> FMN + Sulfite + H2O + Formaldehyde (R10206, EC 1.14.14.34, 1.14.14.5). Catalysed by FMN reductase: DVA44_15855; alkanesulfonate monooxygenase: ssuD (DVA44_15865).
  Dimethyl sulfide <=> Dimethyl sulfoxide. Dimethyl sulfide + Menaquinone + H2O <=> Dimethyl sulfoxide + Menaquinol (R09501, EC 1.8.5.3). Catalysed by anaerobic dimethyl sulfoxide reductase subunit A: DVA44_16085; anaerobic dimethyl sulfoxide reductase subunit B: dmsB (DVA44_16080); anaerobic dimethyl sulfoxide reductase subunit C: DVA44_16075.
  L-Methionine <=> L-Methionine S-oxide. L-Methionine + Thioredoxin disulfide + H2O <=> L-Methionine S-oxide + Thioredoxin (R02025, EC 1.8.4.14). Catalysed by L-methionine (R)-S-oxide reductase: DVA44_09330.
  Cob(I)yrinate a,c diamide <=> Adenosyl cobyrinate a,c diamide. Cob(I)yrinate a,c diamide + ATP <=> Adenosyl cobyrinate a,c diamide + Triphosphate (R05220, EC 2.5.1.17). Catalysed by cob(I)alamin adenosyltransferase: cobO.
